A KEGG organism pathway
Organism: Microbacterium sp. No. 7 (Prokaryotes > Bacteria > Actinomycetota > Microbacterium)
The steps and any description are KEGG's general ones. This genome's genes are matched to them by orthology.

Reaction sequence 1:
1. D-Fructose 6-phosphate => D-Glucosamine 6-phosphate. L-Glutamine + D-Fructose 6-phosphate <=> L-Glutamate + D-Glucosamine 6-phosphate (R00768, EC 2.6.1.16). Catalysed by glutamine---fructose-6-phosphate transaminase (isomerizing): AOA12_04010.
2. D-Glucosamine 6-phosphate => alpha-D-Glucosamine 1-phosphate. alpha-D-Glucosamine 1-phosphate <=> D-Glucosamine 6-phosphate (R02060, EC 5.4.2.10). Catalysed by phosphoglucosamine mutase: AOA12_03970.
3. alpha-D-Glucosamine 1-phosphate => N-Acetyl-alpha-D-glucosamine 1-phosphate. Acetyl-CoA + alpha-D-Glucosamine 1-phosphate <=> CoA + N-Acetyl-alpha-D-glucosamine 1-phosphate (R05332, EC 2.3.1.157). Catalysed by bifunctional UDP-N-acetylglucosamine pyrophosphorylase / glucosamine-1-phosphate N-acetyltransferase: glmU (AOA12_07790).
4. N-Acetyl-alpha-D-glucosamine 1-phosphate => UDP-N-acetyl-alpha-D-glucosamine. UTP + N-Acetyl-alpha-D-glucosamine 1-phosphate <=> Diphosphate + UDP-N-acetyl-alpha-D-glucosamine (R00416, EC 2.7.7.23). Catalysed by bifunctional UDP-N-acetylglucosamine pyrophosphorylase / glucosamine-1-phosphate N-acetyltransferase: glmU.
5. UDP-N-acetyl-alpha-D-glucosamine => UDP-N-acetyl-3-(1-carboxyvinyl)-D-glucosamine. Phosphoenolpyruvate + UDP-N-acetyl-alpha-D-glucosamine <=> UDP-N-acetyl-3-(1-carboxyvinyl)-D-glucosamine + Orthophosphate (R00660, EC 2.5.1.7). Catalysed by UDP-N-acetylglucosamine 1-carboxyvinyltransferase: AOA12_09380.
6. UDP-N-acetyl-3-(1-carboxyvinyl)-D-glucosamine => UDP-N-acetylmuramate. UDP-N-acetylmuramate + NAD+ <=> UDP-N-acetyl-3-(1-carboxyvinyl)-D-glucosamine + NADH + H+ (R03191, EC 1.3.1.98). Catalysed by UDP-N-acetylmuramate dehydrogenase: AOA12_16040. Alternatively: UDP-N-acetylmuramate + NADP+ <=> UDP-N-acetyl-3-(1-carboxyvinyl)-D-glucosamine + NADPH + H+ (R03192, EC 1.3.1.98). Catalysed by UDP-N-acetylmuramate dehydrogenase: AOA12_16040.

Reaction sequence 2:
1. alpha-D-Glucose => alpha-D-Glucose 6-phosphate. ATP + alpha-D-Glucose <=> ADP + alpha-D-Glucose 6-phosphate (R01786, EC 2.7.1.2). Catalysed by glucokinase: AOA12_18735; glucokinase: AOA12_04440. Alternatively: Polyphosphate + alpha-D-Glucose <=> Polyphosphate + alpha-D-Glucose 6-phosphate (R02189, EC 2.7.1.63). Catalysed by polyphosphate glucokinase: AOA12_11325.
2. alpha-D-Glucose 6-phosphate => D-Glucose 1-phosphate. D-Glucose 1-phosphate <=> alpha-D-Glucose 6-phosphate (R00959, EC 5.4.2.2). Catalysed by phosphoglucomutase: AOA12_02975.
3. D-Glucose 1-phosphate => UDP-glucose. UTP + D-Glucose 1-phosphate <=> Diphosphate + UDP-glucose (R00289, EC 2.7.7.9). Catalysed by UTP--glucose-1-phosphate uridylyltransferase: AOA12_03890, AOA12_07140.

Reaction sequence 3:
1. D-Glucose 1-phosphate => dTDP-glucose. dTTP + D-Glucose 1-phosphate <=> Diphosphate + dTDP-glucose (R02328, EC 2.7.7.24). Catalysed by glucose-1-phosphate thymidylyltransferase: AOA12_03750.
2. dTDP-glucose => dTDP-4-oxo-6-deoxy-D-glucose. dTDP-glucose <=> dTDP-4-oxo-6-deoxy-D-glucose + H2O (R06513, EC 4.2.1.46). Catalysed by dTDP-glucose 4,6-dehydratase: AOA12_03745.
3. dTDP-4-oxo-6-deoxy-D-glucose <=> dTDP-4-dehydro-beta-L-rhamnose (R06514, EC 5.1.3.13). Catalysed by dTDP-4-dehydrorhamnose 3,5-epimerase/reductase: AOA12_03730.
4. dTDP-4-dehydro-beta-L-rhamnose => dTDP-L-rhamnose. dTDP-L-rhamnose + NADP+ <=> dTDP-4-dehydro-beta-L-rhamnose + NADPH + H+ (R02777, EC 1.1.1.133). Catalysed by dTDP-4-dehydrorhamnose 3,5-epimerase/reductase: AOA12_03730.

Reaction sequence 4:
1. D-Fructose 6-phosphate <=> D-Mannose 6-phosphate. D-Mannose 6-phosphate <=> D-Fructose 6-phosphate (R00772, EC 5.3.1.8). Catalysed by mannose-6-phosphate isomerase: AOA12_05585.
2. D-Mannose 6-phosphate <=> D-Mannose 1-phosphate (R01818, EC 5.4.2.8). Catalysed by phosphomannomutase: AOA12_05330.
3. D-Mannose 1-phosphate => GDP-mannose. GTP + D-Mannose 1-phosphate <=> Diphosphate + GDP-mannose (R00885, EC 2.7.7.13). Catalysed by mannose-1-phosphate guanylyltransferase: AOA12_05215.

Reaction sequence 5:
1. alpha-D-Galactose => alpha-D-Galactose 1-phosphate. ATP + alpha-D-Galactose <=> ADP + alpha-D-Galactose 1-phosphate (R01092, EC 2.7.1.6). Catalysed by galactokinase: AOA12_14645.
2. alpha-D-Galactose 1-phosphate => UDP-alpha-D-galactose. UDP-glucose + alpha-D-Galactose 1-phosphate <=> D-Glucose 1-phosphate + UDP-alpha-D-galactose (R00955, EC 2.7.7.12). Catalysed by UDPglucose--hexose-1-phosphate uridylyltransferase: AOA12_14650.

Reaction sequence 6:
1. GDP-mannose => GDP-4-dehydro-6-deoxy-D-mannose. GDP-mannose <=> GDP-4-dehydro-6-deoxy-D-mannose + H2O (R00888, EC 4.2.1.47). Catalysed by GDPmannose 4,6-dehydratase: AOA12_03655.
2. GDP-4-dehydro-6-deoxy-D-mannose => GDP-L-fucose. GDP-L-fucose + NADP+ <=> GDP-4-dehydro-6-deoxy-D-mannose + NADPH + H+ (R05692, EC 1.1.1.271). Catalysed by GDP-L-fucose synthase: AOA12_03650.

Reaction sequence 7:
1. UDP-glucose <=> UDP-alpha-D-galactose (R00291, EC 5.1.3.2). Catalysed by UDP-glucose 4-epimerase: AOA12_02965, AOA12_05000.
2. UDP-alpha-D-galactose <=> UDP-alpha-D-galactofuranose (R00505, EC 5.4.99.9). Catalysed by UDP-galactopyranose mutase: AOA12_05545.

Further reactions:
- UDP-2-acetamido-3-amino-2,3-dideoxy-alpha-D-glucuronate => UDP-2,3-diacetamido-2,3-dideoxy-alpha-D-glucuronate. Acetyl-CoA + UDP-2-acetamido-3-amino-2,3-dideoxy-alpha-D-glucuronate <=> CoA + UDP-2,3-diacetamido-2,3-dideoxy-alpha-D-glucuronate (R10100, EC 2.3.1.201). Catalysed by UDP-2-acetamido-3-amino-2,3-dideoxy-glucuronate N-acetyltransferase: AOA12_05500.
- UDP-glucose => UDP-glucuronate. UDP-glucose + H2O + 2 NAD+ <=> UDP-glucuronate + 2 NADH + 2 H+ (R00286, EC 1.1.1.22). Catalysed by UDPglucose 6-dehydrogenase: AOA12_03765.
- UDP-N-acetyl-alpha-D-glucosamine <=> UDP-N-acetyl-D-mannosamine (R00420, EC 5.1.3.14). Catalysed by UDP-N-acetylglucosamine 2-epimerase (non-hydrolysing): AOA12_05520.
- D-Glucose 1-phosphate => ADP-glucose. ATP + D-Glucose 1-phosphate <=> Diphosphate + ADP-glucose (R00948, EC 2.7.7.27). Catalysed by glucose-1-phosphate adenylyltransferase: AOA12_12670.
- alpha-D-Glucose 6-phosphate <=> D-Fructose 6-phosphate (R13199, EC 5.3.1.9). Catalysed by glucose-6-phosphate isomerase: AOA12_17450.
- UDP-L-arabinose <=> UDP-L-arabinofuranose (R09009, EC 5.4.99.9). Catalysed by UDP-galactopyranose mutase: AOA12_05545.
- D-Fructose => D-Fructose 6-phosphate. ATP + D-Fructose <=> ADP + D-Fructose 6-phosphate (R00760, EC 2.7.1.4). Catalysed by fructokinase: AOA12_17575.

This pathway is Biosynthesis of nucleotide sugars - Microbacterium sp. No. 7.
KEGG pathway mio01250
Class: Pathway map

Modules complete in this genome:
- UDP-Glc biosynthesis, Glc => UDP-Glc (M00549)
- UDP-Gal biosynthesis, Gal => UDP-Gal (M00554)
- dTDP-L-Rha biosynthesis, Glc-1P => dTDP-L-Rha (M00793)
- UDP-GlcNAc biosynthesis, prokaryotes, Fru-6P => UDP-GlcNAc (M00909)
- UDP-MurNAc biosynthesis, Fru-6P => UDP-MurNAc (M00995)
- GDP-L-Fuc biosynthesis, GDP-Man => GDP-L-Fuc (M01016)
- UDP-Galf biosynthesis, UDP-Glc => UDP-Galf (M01004)
- GDP-Man biosynthesis, Fru-6P => GDP-Man (M01000)
